blankName (saracardoso/Metabolic_Models): Chondroitin / heparan sulfate biosynthesis
Organism: Homo sapiens
45 reactions and 44 genes.

- [protein]-L-serine + UDP-xylose => H+ + UDP + Xyl-L-Ser-[protein] in the endoplasmic reticulum. MAR07200 (EC 2.4.2.26), encoded by XYLT2 or XYLT1.
- UDP-galactose + Xyl-L-Ser-[protein] => Gal-Xyl-L-Ser-[protein] + H+ + UDP in the Golgi apparatus. MAR07202 (EC 2.4.1.133), encoded by B4GALT7.
- Gal-Xyl-L-Ser-[protein] + UDP-galactose => Gal2-Xyl-L-Ser-[protein] + H+ + UDP in the Golgi apparatus. MAR07203 (EC 2.4.1.134), encoded by B3GALT6.
- Gal2-Xyl-L-Ser-[protein] + UDP-glucuronate => 3-beta-D-glucuronosyl-3-beta-D-galactosyl-4-beta-D-galactosyl-O-beta-D-xylosylprotein + H+ + UDP in the Golgi apparatus. MAR07205 (EC 2.4.1.135), encoded by B3GAT1 or B3GAT2 or B3GAT3.
- 3-beta-D-glucuronosyl-3-beta-D-galactosyl-4-beta-D-galactosyl-O-beta-D-xylosylprotein + UDP-N-acetyl-D-galactosamine => chondroitin sulfate precursor (GalNAc-GlcA-(Gal)2-Xyl-L-Ser (protein)) + H+ + UDP in the Golgi apparatus. MAR07206 (EC 2.4.1.174), encoded by CSGALNACT1 or CSGALNACT2.
- chondroitin sulfate precursor (GalNAc-GlcA-(Gal)2-Xyl-L-Ser (protein)) + 2 PAPS => chondroitin sulfate A (GalNAc4S-GlcA), B (IdoA2S-GalNAc4S), and E (GalNAc4,6diS-GlcA), precursor 1 + 2 H+ + 2 PAP in the Golgi apparatus. MAR07491 (EC 2.8.2.5, 2.8.2.35), encoded by CHST12 or CHST14 or CHST11 or CHST13.
- chondroitin sulfate A (GalNAc4S-GlcA), B (IdoA2S-GalNAc4S), and E (GalNAc4,6diS-GlcA), precursor 1 + 2 PAPS => chondroitin sulfate E (GalNAc4,6diS-GlcA), precursor 2 + 2 H+ + 2 PAP in the Golgi apparatus. MAR07492 (EC 2.8.2.17), encoded by CHST7.
- chondroitin sulfate E (GalNAc4,6diS-GlcA), precursor 2 + UDP-glucuronate => chondroitin sulfate E (GalNAc4,6diS-GlcA), precursor 3 + H+ + UDP in the Golgi apparatus. MAR07493 (EC 2.4.1.175, 2.4.1.226), encoded by CHPF2 or CHPF or CHSY1 or CHSY3.
- chondroitin sulfate E (GalNAc4,6diS-GlcA), precursor 3 + UDP-N-acetylglucosamine => chondroitin sulfate E (GalNAc4,6diS-GlcA), precursor 4 + H+ + UDP in the Golgi apparatus. MAR07494 (EC 2.4.1.226), encoded by CHPF or CHSY1 or CSGALNACT1 or CSGALNACT2 or CHSY3.
- chondroitin sulfate E (GalNAc4,6diS-GlcA), precursor 4 + PAPS => chondroitin sulfate E (GalNAc4,6diS-GlcA), precursor 5a + H+ + PAP in the Golgi apparatus. MAR07551, encoded by CHST12 or CHST14 or CHST11 or CHST13.
- chondroitin sulfate E (GalNAc4,6diS-GlcA), precursor 5a + PAPS => chondroitin sulfate E (GalNAc4,6diS-GlcA) proteoglycan + H+ + PAP in the Golgi apparatus. MAR07553 (EC 2.8.2.17), encoded by CHST7.
- chondroitin sulfate E (GalNAc4,6diS-GlcA), precursor 4 + PAPS => chondroitin sulfate E (GalNAc4,6diS-GlcA), precursor 5b + H+ + PAP in the Golgi apparatus. MAR07552 (EC 2.8.2.17, 2.8.2.33), encoded by CHST3 or CHST7 or CHST15. Closed in the default model.
- chondroitin sulfate E (GalNAc4,6diS-GlcA), precursor 5b + PAPS => chondroitin sulfate E (GalNAc4,6diS-GlcA) proteoglycan + H+ + PAP in the Golgi apparatus. MAR07554, no gene assigned. PMID 10956661. Closed in the default model.
- chondroitin sulfate A (GalNAc4S-GlcA), B (IdoA2S-GalNAc4S), and E (GalNAc4,6diS-GlcA), precursor 1 + UDP-glucuronate => chondroitin sulfate A (GalNAc4S-GlcA) and B (IdoA2S-GalNAc4S), precursor 2 + H+ + UDP in the Golgi apparatus. MAR07495 (EC 2.4.1.175, 2.4.1.226), encoded by CHPF2 or CHPF or CHSY1 or CHSY3.
- chondroitin sulfate A (GalNAc4S-GlcA) and B (IdoA2S-GalNAc4S), precursor 2 + UDP-N-acetylglucosamine => chondroitin sulfate A (GalNAc4S-GlcA) and B (IdoA2S-GalNAc4S), precursor 3 + H+ + UDP in the Golgi apparatus. MAR07496 (EC 2.4.1.226), encoded by CHPF or CHSY1 or CSGALNACT1 or CSGALNACT2 or CHSY3.
- chondroitin sulfate A (GalNAc4S-GlcA) and B (IdoA2S-GalNAc4S), precursor 3 => chondroitin sulfate B (IdoA2S-GalNAc4S), precursor 4 in the Golgi apparatus. MAR07497, no gene assigned.
- chondroitin sulfate B (IdoA2S-GalNAc4S), precursor 4 + PAPS => chondroitin sulfate B (IdoA2S-GalNAc4s), precursor 5 + H+ + PAP in the Golgi apparatus. MAR07509 (EC 2.8.2.5, 2.8.2.35), encoded by CHST12 or CHST14 or CHST11 or CHST13.
- chondroitin sulfate B (IdoA2S-GalNAc4s), precursor 5 + PAPS => chondroitin sulfate B - dermatan sulfate (IdoA2S-GalNAc4S) proteoglycan + H+ + PAP in the Golgi apparatus. MAR07510 (EC 5.1.3.19, 2.8.2.-), encoded by DSE or UST.
- chondroitin sulfate A (GalNAc4S-GlcA) and B (IdoA2S-GalNAc4S), precursor 3 + PAPS => chondroitin sulfate A (GalNAc4S-GlcA) proteoglycan + H+ + PAP in the Golgi apparatus. MAR07498, encoded by CHST12 or CHST14 or CHST11 or CHST13. Closed in the default model.
- chondroitin sulfate precursor (GalNAc-GlcA-(Gal)2-Xyl-L-Ser (protein)) + 2 PAPS => chondroitin sulfate C (GalNAc6S-GlcA) and D (GlcNAc6S-GlcA2S), precursor 1 + 2 H+ + 2 PAP in the Golgi apparatus. MAR07519 (EC 2.8.2.17, 2.8.2.33), encoded by CHST3 or CHST7 or CHST15.
- chondroitin sulfate C (GalNAc6S-GlcA) and D (GlcNAc6S-GlcA2S), precursor 1 + 2 PAPS => chondroitin sulfate E (GalNAc4,6diS-GlcA), precursor 2 + 2 H+ + 2 PAP in the Golgi apparatus. MAR07490, no gene assigned. Closed in the default model.
- chondroitin sulfate C (GalNAc6S-GlcA) and D (GlcNAc6S-GlcA2S), precursor 1 + UDP-glucuronate => chondroitin sulfate C (GalNAc6S-GlcA), precursor 2 + H+ + UDP in the Golgi apparatus. MAR07520 (EC 2.4.1.175, 2.4.1.226), encoded by CHPF2 or CHPF or CHSY1 or CHSY3. Closed in the default model.
- chondroitin sulfate C (GalNAc6S-GlcA), precursor 2 + UDP-N-acetylglucosamine => chondroitin sulfate C (GalNAc6S-GlcA), precursor 3 + H+ + UDP in the Golgi apparatus. MAR07521 (EC 2.4.1.226), encoded by CHPF or CHSY1 or CSGALNACT1 or CSGALNACT2 or CHSY3. Closed in the default model.
- chondroitin sulfate C (GalNAc6S-GlcA), precursor 3 + PAPS => chondroitin sulfate C (GalNAc6S-GlcA) proteoglycan + H+ + PAP in the Golgi apparatus. MAR07522 (EC 2.8.2.17, 2.8.2.33), encoded by CHST3 or CHST7 or CHST15. Closed in the default model.
- chondroitin sulfate C (GalNAc6S-GlcA) and D (GlcNAc6S-GlcA2S), precursor 1 + PAPS => chondroitin sulfate D (GlcNAc6S-GlcA2S) precursor 2 + H+ + PAP in the Golgi apparatus. MAR07534 (EC 2.8.2.-), encoded by UST.
- chondroitin sulfate D (GlcNAc6S-GlcA2S) precursor 2 + UDP-glucuronate => chondroitin sulfate D (GlcNAc6S-GlcA2S), precursor 3 + H+ + UDP in the Golgi apparatus. MAR07535 (EC 2.4.1.175, 2.4.1.226), encoded by CHPF2 or CHPF or CHSY1 or CHSY3.
- chondroitin sulfate D (GlcNAc6S-GlcA2S), precursor 3 + UDP-N-acetylglucosamine => chondroitin sulfate D (GlcNAc6S-GlcA2S), precursor 4 + H+ + UDP in the Golgi apparatus. MAR07536 (EC 2.4.1.226), encoded by CHPF or CHSY1 or CSGALNACT1 or CSGALNACT2 or CHSY3.
- chondroitin sulfate D (GlcNAc6S-GlcA2S), precursor 4 + PAPS => chondroitin sulfate D (GlcNAc6S-GlcA2S), precursor 5 + H+ + PAP in the Golgi apparatus. MAR07537 (EC 2.8.2.17, 2.8.2.33), encoded by CHST3 or CHST7 or CHST15.
- chondroitin sulfate D (GlcNAc6S-GlcA2S), precursor 5 + PAPS => chondroitin sulfate D (GlcNAc6S-GlcA2S) proteoglycan + H+ + PAP in the Golgi apparatus. MAR07538 (EC 2.8.2.-), encoded by UST.
- 3-beta-D-glucuronosyl-3-beta-D-galactosyl-4-beta-D-galactosyl-O-beta-D-xylosylprotein + UDP-N-acetylglucosamine => H+ + heparan sulfate, precursor 1 + UDP in the Golgi apparatus. MAR07207 (EC 2.4.1.223), encoded by EXTL3 or EXTL2.
- heparan sulfate, precursor 1 + UDP-glucuronate => H+ + heparan sulfate, precursor 2 + UDP in the Golgi apparatus. MAR07208 (EC 2.4.1.224, 2.4.1.225), encoded by EXT2 and EXT1.
- heparan sulfate, precursor 2 + UDP-N-acetylglucosamine => H+ + heparan sulfate, precursor 3 + UDP in the Golgi apparatus. MAR07209 (EC 2.4.1.223, 2.4.1.224, 2.4.1.225), encoded by (EXT2 and EXT1) or EXTL3 or EXTL1.
- heparan sulfate, precursor 3 + UDP-glucuronate => H+ + heparan sulfate, precursor 4 + UDP in the Golgi apparatus. MAR07210 (EC 2.4.1.224, 2.4.1.225), encoded by EXT2 and EXT1.
- heparan sulfate, precursor 4 + UDP-N-acetylglucosamine => H+ + heparan sulfate, precursor 5 + UDP in the Golgi apparatus. MAR07211 (EC 2.4.1.223, 2.4.1.224, 2.4.1.225), encoded by (EXT2 and EXT1) or EXTL3 or EXTL1.
- heparan sulfate, precursor 5 + UDP-glucuronate => H+ + heparan sulfate, precursor 6 + UDP in the Golgi apparatus. MAR07212 (EC 2.4.1.224, 2.4.1.225), encoded by EXT2 and EXT1.
- heparan sulfate, precursor 6 + UDP-N-acetylglucosamine => H+ + heparan sulfate, precursor 7 + UDP in the Golgi apparatus. MAR07213 (EC 2.4.1.223, 2.4.1.224, 2.4.1.225), encoded by (EXT2 and EXT1) or EXTL3 or EXTL1.
- heparan sulfate, precursor 7 + UDP-glucuronate => H+ + heparan sulfate, precursor 8 + UDP in the Golgi apparatus. MAR07214 (EC 2.4.1.224, 2.4.1.225), encoded by EXT2 and EXT1.
- heparan sulfate, precursor 8 + UDP-N-acetylglucosamine => H+ + heparan sulfate, precursor 9 + UDP in the Golgi apparatus. MAR07215 (EC 2.4.1.223, 2.4.1.224, 2.4.1.225), encoded by (EXT2 and EXT1) or EXTL3 or EXTL1.
- 4 H2O + heparan sulfate, precursor 9 + 4 PAPS => 4 acetate + 4 H+ + heparan sulfate, precursor 10 + 4 PAP in the Golgi apparatus. MAR07216 (EC 2.8.2.8), encoded by NDST1 or NDST4 or NDST3 or NDST2 or ENSG00000272916.
- heparan sulfate, precursor 10 => heparan sulfate, precursor 11 in the Golgi apparatus. MAR07217 (EC 5.1.3.17), encoded by GLCE.
- heparan sulfate, precursor 11 + 2 PAPS => 2 H+ + heparan sulfate, precursor 12 + 2 PAP in the Golgi apparatus. MAR07218 (EC 2.8.2.-), encoded by HS2ST1.
- heparan sulfate, precursor 12 + 3 PAPS => 3 H+ + heparan sulfate, precursor 13 + 3 PAP in the Golgi apparatus. MAR07219 (EC 2.8.2.-), encoded by HS6ST1 or HS6ST2 or HS6ST3.
- heparan sulfate, precursor 13 + PAPS => H+ + heparan sulfate, precursor 14 + PAP in the Golgi apparatus. MAR07220 (EC 2.8.2.23), encoded by HS3ST1 or HS3ST4 or HS3ST5.
- heparan sulfate, precursor 14 + PAPS => H+ + heparan sulfate, precursor 15 + PAP in the Golgi apparatus. MAR07221 (EC 2.8.2.23, 2.8.2.29), encoded by HS3ST2 or HS3ST4 or HS3ST5.
- heparan sulfate, precursor 15 + PAPS => H+ + heparan sulfate proteoglycan + PAP in the Golgi apparatus. MAR07222 (EC 2.8.2.23, 2.8.2.30), encoded by HS3ST1 or HS3ST3B1 or HS3ST3A1 or HS3ST6 or HS3ST4 or HS3ST5.